One subsystem of SRR9206141.asm1 (Gibbons-Lab/2021_microbiome_course_data), a genome-scale metabolic model of an organism or community that the file does not name: 138 reactions and 128 genes.
The model file names no subsystems; reactions are grouped by the subsystem or pathway that their identifiers have in BiGG, VMH, KEGG or MetaCyc, so a group may be only a fragment of its pathway.

reaction | equation | compartment | EC | gene rule | PMID
S-Propane-1,2-diol facilitated transport | (S)-Propane-1,2-diol [extracellular space] ⇌ (S)-Propane-1,2-diol [cytosol] | several | - | k141_144_45 | -
Lacaldehyde reductase (S-propane-1,2-diol forming) | H+ + L-Lactaldehyde + NADH ⇌ (S)-Propane-1,2-diol + NAD+ | cytosol | 1.1.1.77 | k141_103_31 or k141_92_35 | -
1,3-propanediol dehydrogenase | 3-Hydroxypropanal + H+ + NADPH ⇌ 1,3-Propanediol + NADP+ | cytosol | - | k141_138_80 | -
2-dehydro-D-gluconate reductase (NADH) | 2-Dehydro-D-gluconate + H+ + NADH → D-Gluconate + NAD+ | cytosol | - | k141_92_70 | -
5-keto-D-gluconate 5-reductase | D-Gluconate + NAD+ ⇌ 5-Dehydro-D-gluconate + H+ + NADH | cytosol | - | k141_130_123 | -
5-dehydro-D-gluconate reductase | 5-Dehydro-D-gluconate + H+ + NADPH → D-Gluconate + NADP+ | cytosol | 1.1.1.69 | k141_130_123 | -
L-idonate 5-dehydrogenase | 5-Dehydro-D-gluconate + H+ + NADH ⇌ L-Idonate + NAD+ | cytosol | 1.1.1.264, 1.1.1.366 | - | -
2-dehydro-D-gluconate reductase (NADPH) | 2-Dehydro-D-gluconate + H+ + NADPH → D-Gluconate + NADP+ | cytosol | 1.1.1.215 | k141_92_70 | -
N-acetylmuramate 6-phosphate hydrolase | N-acetylmuramate 6-phosphate + H2O → N-Acetyl-D-glucosamine 6-phosphate + D-Lactate | cytosol | 4.2.1.126 | k141_56_73 | -
N-acetylglucosamine-6-phosphate deacetylase | N-Acetyl-D-glucosamine 6-phosphate + H2O → Acetate + D-Glucosamine 6-phosphate | cytosol | 3.5.1.25 | k141_23_20 or k141_56_121 | -
Glucosamine-6-phosphate deaminase | D-Glucosamine 6-phosphate + H2O → D-Fructose 6-phosphate + Ammonium | cytosol | 3.5.99.6 | k141_33_61 | -
D-fructose 6-phosphate phosphatase | D-Fructose 6-phosphate + H2O → D-Fructose + Phosphate | cytosol | - | k141_134_57 or k141_144_62 | -
Hexokinase (D-fructose:ATP) | ATP + D-Fructose → ADP + D-Fructose 6-phosphate + H+ | cytosol | 2.7.1.1, 2.7.1.4 | k141_134_24 or k141_140_7 or k141_54_111 or k141_65_246 or k141_8_27 | -
Mannose-6-phosphate isomerase | D-Mannose 6-phosphate ⇌ D-Fructose 6-phosphate | cytosol | 5.3.1.8 | k141_11_59 or k141_123_33 or k141_138_33 | -
Xylose isomerase | D-Glucose ⇌ D-Fructose | cytosol | 5.3.1.5 | k141_59_96 | -
N-acetylmannosamine 6-phosphate epimerase | N-Acetyl-D-mannosamine 6-phosphate ⇌ N-Acetyl-D-glucosamine 6-phosphate | cytosol | 5.1.3.9 | - | -
N-Acetylneuraminate lyase | N-Acetylneuraminate → N-Acetyl-D-mannosamine + Pyruvate | cytosol | 4.1.3.3 | k141_7_58 | -
N-acetyl-D-mannosamine kinase | N-Acetyl-D-mannosamine + ATP → N-Acetyl-D-mannosamine 6-phosphate + ADP + H+ | cytosol | 2.7.1.60 | k141_134_24 or k141_24_36 or k141_8_27 | -
2-dehydro-3-deoxy-6-phosphogalactonate aldolase | 2-Dehydro-3-deoxy-D-galactonate 6-phosphate ⇌ Glyceraldehyde 3-phosphate + Pyruvate | cytosol | 4.1.2.21, 4.1.2.55 | - | -
Tagatose-bisphosphate aldolase | D-Tagatose 1,6-biphosphate ⇌ Dihydroxyacetone phosphate + Glyceraldehyde 3-phosphate | cytosol | 4.1.2.40 | k141_65_190 | -
Alkaline phosphatase | Dihydroxyacetone phosphate + H2O → Dihydroxyacetone + Phosphate | cytosol | 3.1.3.1, 3.1.3.2 | k141_100_29 or k141_56_12 | -
Dihydroxyacetone phosphotransferase | Dihydroxyacetone + Phosphoenolpyruvate → Dihydroxyacetone phosphate + Pyruvate | cytosol | 2.7.1.121 | k141_102_17 | -
L-fuculose 1-phosphate aldolase | L-Fuculose 1-phosphate ⇌ Dihydroxyacetone phosphate + L-Lactaldehyde | cytosol | 4.1.2.17 | k141_123_17 | -
Glycerol-3-phosphate dehydrogenase (NADP) | Glycerol 3-phosphate + NADP+ ⇌ Dihydroxyacetone phosphate + H+ + NADPH | cytosol | 1.1.1.94 | k141_143_50 | -
Rhamnulose-1-phosphate aldolase | L-Rhamnulose 1-phosphate ⇌ Dihydroxyacetone phosphate + L-Lactaldehyde | cytosol | 4.1.2.19 | k141_103_32 or k141_103_35 | -
Lactaldehyde dehydrogenase | H2O + L-Lactaldehyde + NAD+ → 2 H+ + L-Lactate + NADH | cytosol | 1.2.1.22 | k141_57_13 | -
Methylisocitrate lyase | Methylisocitrate ⇌ Pyruvate + Succinate | cytosol | 4.1.3.30 | - | -
3-oxoacid CoA-transferase (Succinyl-CoA: 3-methylbutanoate) | 3-Methylbutanoic acid + Succinyl-CoA ⇌ Isovaleryl-CoA + Succinate | cytosol | - | k141_130_78 | -
3-Methylbutanoyl-CoA:(acceptor) 2,3-oxidoreductase | FAD + Isovaleryl-CoA ⇌ 3-Methylbut-2-enoyl-CoA + FADH2 | cytosol | 1.3.8.4, 1.3.8.7, 1.3.99.10 | - | -
Propanoyl-CoA: succinate CoA-transferase | Propanoyl-CoA + Succinate → Propionate (n-C3:0) + Succinyl-CoA | cytosol | 2.8.3.1 | k141_130_78 | -
Acetate-CoA ligase (ADP-forming) | ATP + CoA + Propionate (n-C3:0) → ADP + Phosphate + Propanoyl-CoA | cytosol | 6.2.1.13 | k141_103_50 | -
2-methylcitrate synthase | H2O + Oxaloacetate + Propanoyl-CoA → 2-Methylcitrate + CoA + H+ | cytosol | 2.3.3.5 | k141_58_4 | -
2-methylcitrate dehydratase | 2-Methylcitrate → Cis-2-Methylaconitate + H2O | cytosol | 4.2.1.79 | - | -
2-methylisocitrate dehydratase | Cis-2-Methylaconitate + H2O ⇌ Methylisocitrate | cytosol | 4.2.1.99 | k141_58_6 | -
Phosphate acetyltransferase | Phosphate + Propanoyl-CoA → CoA + Propanoyl phosphate | cytosol | 2.3.1.222, 2.3.1.8 | k141_112_91 or k141_56_28 | -
Propionate kinase | ADP + Propanoyl phosphate ⇌ ATP + Propionate (n-C3:0) | cytosol | 2.7.2.15 | k141_56_27 | -
Methylmalonyl-CoA mutase | Succinyl-CoA → (S)-Methylmalonyl-CoA | cytosol | - | k141_58_31 | -
Methylmalonyl-CoA decarboxylase | H+ + (S)-Methylmalonyl-CoA → CO2 + Propanoyl-CoA | cytosol | 4.1.1.41, 4.1.1.9 | k141_65_185 | -
Methylmalonyl-CoA epimerase | (R)-Methylmalonyl-CoA ⇌ (S)-Methylmalonyl-CoA | cytosol | 5.1.99.1 | k141_65_184 | -
Methylmalonyl-CoA mutase | Succinyl-CoA → (R)-Methylmalonyl-CoA | cytosol | 5.4.99.2 | k141_58_31 or (k141_58_31 and k141_58_32) | -
Alcohol dehydrogenase (glycerol) | D-Glyceraldehyde + H+ + NADH ⇌ Glycerol + NAD+ | cytosol | 1.1.1.21, 1.1.1.72 | k141_103_31 or k141_30_97 or k141_53_26 or k141_56_102 or k141_92_13 or k141_92_35 | -
Glycerol kinase | ATP + Glycerol → ADP + Glycerol 3-phosphate + H+ | cytosol | 2.7.1.30 | k141_138_154 | -
Glycerol-3-phosphatase | Glycerol 3-phosphate + H2O → Glycerol + Phosphate | cytosol | 3.1.3.2, 3.1.3.21 | k141_144_62 | -
Alcohol dehydrogenase (butanol) | Butanol + NAD+ ⇌ Butanal + H+ + NADH | cytosol | 1.1.1.- | k141_103_31 | -
Aldehyde dehydrogenase (butanal, NAD) | Butanal + H2O + NAD+ → Butyrate (n-C4:0) + 2 H+ + NADH | cytosol | - | k141_57_13 | -
Aldehyde dehydrogenase (propanal, NADP) | H2O + NADP+ + Propanal → 2 H+ + NADPH + Propionate (n-C3:0) | cytosol | - | k141_138_80 | -
Altronate hydrolase | D-Altronate → 2-Dehydro-3-deoxy-D-gluconate + H2O | cytosol | 4.2.1.7 | k141_138_131 or k141_92_11 | -
2-dehydro-3-deoxygluconokinase | 2-Dehydro-3-deoxy-D-gluconate + ATP → 2-Dehydro-3-deoxy-D-gluconate 6-phosphate + ADP + H+ | cytosol | 2.7.1.178, 2.7.1.45 | k141_138_129 | -
L-fucose isomerase | D Arabinose ⇌ D-Ribulose | cytosol | 5.3.1.3 | k141_138_152 | -
L-arabinose isomerase | L-Arabinose ⇌ L-Ribulose | cytosol | 5.3.1.4, 5.3.1.5 | k141_123_16 | -
L-ribulokinase (L-ribulose) | ATP + L-Ribulose → ADP + H+ + L-Ribulose 5-phosphate | cytosol | 2.7.1.16 | k141_123_15 or k141_59_97 | -
L-ribulose-phosphate 4-epimerase | L-Ribulose 5-phosphate ⇌ D-Xylulose 5-phosphate | cytosol | 5.1.3.4 | k141_123_17 or k141_36_99 | -
3,5-cyclic-nucleotide phosphodiesterase | Cyclic diguanosine monophosphate + H2O → 5-Phosphoguanylyl(3->5)guanosine + H+ | cytosol | - | k141_109_10 or k141_24_26 or k141_38_125 or k141_65_136 or k141_77_17 | -
2,4-dihydroxyhept-2-ene-1,7-dioic acid aldolase | 2,4-Dihydroxyhept-2-enedioate → Pyruvate + Succinic semialdehyde | cytosol | 4.1.2.52 | k141_57_11 | -
2,5-diketo-D-gluconate reductase | 2,5-diketo-D-gluconate + H+ + NADPH → 2-Dehydro-L-gulonate + NADP+ | cytosol | - | k141_145_35 or k141_77_66 | -
2-Dehydro-L-gulonate reductase to gluconate (NADH) | 2-Dehydro-L-gulonate + H+ + NADH → D-Gluconate + NAD+ | cytosol | - | k141_92_70 | -
2-Dehydro-L-gulonate reductase to gluconate (NADPH) | 2-Dehydro-L-gulonate + H+ + NADPH → D-Gluconate + NADP+ | cytosol | - | k141_92_70 | -
2-dehydro-L-gulonate reductase (NADH) | 2-Dehydro-L-gulonate + H+ + NADH → L-Idonate + NAD+ | cytosol | - | k141_92_70 | -
2-dehydro-L-gulonate reductase (NADPH) | 2-Dehydro-L-gulonate + H+ + NADPH → L-Idonate + NADP+ | cytosol | - | k141_92_70 | -
2,5-diketo-D-gluconate reductase (NADH) | 2,5-diketo-D-gluconate + H+ + NADH → 5-Dehydro-D-gluconate + NAD+ | cytosol | - | k141_92_70 | -
2,5-diketo-D-gluconate reductase (NADPH) | 2,5-diketo-D-gluconate + H+ + NADPH → 5-Dehydro-D-gluconate + NADP+ | cytosol | 1.1.1.215 | k141_92_70 | -
Deoxyribokinase | ATP + Deoxyribose → 2-Deoxy-D-ribose 5-phosphate + ADP + H+ | cytosol | 2.7.1.15 | k141_54_111 | -
Deoxyribose-phosphate aldolase | 2-Deoxy-D-ribose 5-phosphate → Acetaldehyde + Glyceraldehyde 3-phosphate | cytosol | 4.1.2.4 | k141_93_59 | -
Aldehyde dehydrogenase (acetaldehyde, NAD) | Acetaldehyde + H2O + NAD+ → Acetate + 2 H+ + NADH | cytosol | 1.2.1.3, 1.2.1.5 | k141_57_13 | -
Aldehyde dehydrogenase (acetaldehyde, NADP) | Acetaldehyde + H2O + NADP+ → Acetate + 2 H+ + NADPH | cytosol | 1.2.1.-, 1.2.1.4, 1.2.1.5 | k141_123_77 or k141_138_80 or k141_57_13 or k141_77_86 | -
D(-)-tartrate dehydratase | D-tartrate → H2O + Oxaloacetate | cytosol | 4.2.1.81 | k141_1_110 | -
D-fructose 1-phosphate phosphatase | D-Fructose 1-phosphate + H2O → D-Fructose + Phosphate | cytosol | - | k141_134_57 or k141_144_62 | -
L-fucose isomerase | L-Fucose ⇌ L-fuculose | cytosol | 5.3.1.3 | k141_138_152 | -
L-fuculokinase | ATP + L-fuculose → ADP + L-Fuculose 1-phosphate + H+ | cytosol | 2.7.1.51 | - | -
Beta-fructofuranosidase | H2O + Sucrose 6-phosphate → D-Fructose + D-Glucose 6-phosphate | cytosol | 3.2.1.26 | k141_65_248 | -
Phosphoglucomutase | D-Glucose 1-phosphate ⇌ D-Glucose 6-phosphate | cytosol | 5.4.2.2, 5.4.2.5, 5.4.2.8 | k141_135_14 or k141_143_54 or k141_18_28 or k141_36_103 or k141_65_5 | -
Alpha,alpha-trehalose-phosphate synthase (UDP-forming) | D-Glucose 6-phosphate + UDPglucose → H+ + Alpha,alpha'-Trehalose 6-phosphate + UDP | cytosol | 2.4.1.15 | k141_109_2 | -
Trehalose-6-phosphate hydrolase | H2O + Alpha,alpha'-Trehalose 6-phosphate → D-Glucose 6-phosphate + D-Glucose | cytosol | 3.2.1.122, 3.2.1.93 | k141_56_14 or k141_65_158 | -
Trehalose-phosphatase | H2O + Alpha,alpha'-Trehalose 6-phosphate → Phosphate + Trehalose | cytosol | 3.1.3.12 | k141_109_2 or k141_56_27 | -
Maltose trehalose isomerase | Trehalose ⇌ Maltose | cytosol | 5.4.99.16 | k141_56_14 or k141_65_158 | -
Amylomaltase (maltotriose) | Maltose + Maltotriose → D-Glucose + Maltotetraose | cytosol | 2.4.1.25 | k141_1_11 | -
Amylomaltase (maltotetraose) | Maltose + Maltotetraose → D-Glucose + Maltopentaose | cytosol | 2.4.1.25 | k141_1_11 | -
Amylomaltase (maltopentaose) | Maltose + Maltopentaose → D-Glucose + Maltohexaose | cytosol | 2.4.1.25 | k141_1_11 | -
Amylomaltase (maltohexaose) | Maltose + Maltohexaose → D-Glucose + Maltoheptaose | cytosol | 2.4.1.25 | k141_1_11 | -
Maltodextrin glucosidase (maltoheptaose) | H2O + Maltoheptaose → D-Glucose + Maltohexaose | cytosol | 3.2.1.20 | k141_32_7 or k141_56_20 | -
Maltodextrin glucosidase (maltohexaose) | H2O + Maltohexaose → D-Glucose + Maltopentaose | cytosol | 3.2.1.20 | k141_32_7 or k141_56_20 | -
Maltodextrin glucosidase (maltopentaose) | H2O + Maltopentaose → D-Glucose + Maltotetraose | cytosol | 3.2.1.20, 3.2.1.74 | k141_32_7 or k141_56_20 | -
Maltodextrin glucosidase (maltotetraose) | H2O + Maltotetraose → D-Glucose + Maltotriose | cytosol | - | k141_32_7 or k141_56_14 or k141_56_20 | -
Maltodextrin glucosidase (maltotriose) | H2O + Maltotriose → D-Glucose + Maltose | cytosol | 3.2.1.20 | k141_32_7 or k141_36_105 or k141_56_14 or k141_56_20 | -
Maltodextrin phosphorylase (maltopentaose) | Maltopentaose + Phosphate ⇌ D-Glucose 1-phosphate + Maltotetraose | cytosol | 2.4.1.1 | k141_138_173 | -
Maltodextrin phosphorylase (maltohexaose) | Maltohexaose + Phosphate ⇌ D-Glucose 1-phosphate + Maltopentaose | cytosol | 2.4.1.1 | k141_138_173 | -
Maltodextrin phosphorylase (maltoheptaose) | Maltoheptaose + Phosphate ⇌ D-Glucose 1-phosphate + Maltohexaose | cytosol | 2.4.1.1 | k141_138_173 | -
Alpha,alpha-trehalase | H2O + Trehalose → 2 D-Glucose | cytosol | 3.2.1.28 | k141_109_79 | -
Glycerol 2-phosphate phosphatase (periplasmic) | Glycerol 2-phosphate + H2O → Glycerol + Phosphate | periplasm | 3.1.3.19 | k141_56_12 | -
Galactarate dehydratase | D-Galactarate → 5-Dehydro-4-deoxy-D-glucarate + H2O | cytosol | 4.2.1.42 | k141_138_131 or k141_144_57 | -
5-dehydro-4-deoxyglucarate aldolase | 5-Dehydro-4-deoxy-D-glucarate → 2-Hydroxy-3-oxopropanoate + Pyruvate | cytosol | 4.1.2.20 | - | -
Hydroxypyruvate isomerase | Hydroxypyruvate ⇌ 2-Hydroxy-3-oxopropanoate | cytosol | 5.3.1.22 | - | -
Galactonate dehydratase | D-Galactonate → 2-Dehydro-3-deoxy-D-galactonate + H2O | cytosol | 4.2.1.140, 4.2.1.6 | - | -
2-dehydro-3-deoxygalactonokinase | 2-Dehydro-3-deoxy-D-galactonate + ATP → 2-Dehydro-3-deoxy-D-galactonate 6-phosphate + ADP + H+ | cytosol | 2.7.1.178, 2.7.1.58 | - | -
Aldose-1-epimerase | Beta D-Galactose → D-Galactose | periplasm | 5.1.3.3 | k141_37_31 | -
A-galactosidase (melibiose) | H2O + Melibiose → D-Galactose + D-Glucose | cytosol | 3.2.1.22 | k141_32_7 or k141_54_80 or k141_71_25 | -
Galactokinase | ATP + D-Galactose ⇌ ADP + Alpha-D-Galactose 1-phosphate + H+ | cytosol | 2.7.1.6 | k141_123_30 or k141_123_57 | -
Galactitol-1-phosphate dehydrogenase | Galactitol 1-phosphate + NAD+ ⇌ H+ + NADH + D-Tagatose 6-phosphate | cytosol | 1.1.1.251 | k141_56_102 or k141_92_13 | -
Phosphofructokinase | ATP + D-Tagatose 6-phosphate → ADP + H+ + D-Tagatose 1,6-biphosphate | cytosol | 2.7.1.11, 2.7.1.144, 2.7.1.56 | k141_109_97 or k141_131_12 or k141_134_65 | -
Glucuronate isomerase (D-galacturonate) | D-Galacturonate ⇌ D-Tagaturonate | cytosol | 5.3.1.12 | k141_98_53 | -
Tagaturonate reductase | D-Altronate + NAD+ ⇌ H+ + NADH + D-Tagaturonate | cytosol | 1.1.1.58 | k141_92_12 or k141_98_51 | -
Hydroxypyruvate reductase (NADH) | H+ + Hydroxypyruvate + NADH → (R)-Glycerate + NAD+ | cytosol | 1.1.1.26, 1.1.1.29, 1.1.1.81 | k141_134_70 or k141_36_36 or k141_65_30 or k141_92_70 | -
Hydroxypyruvate reductase (NADPH) | H+ + Hydroxypyruvate + NADPH → (R)-Glycerate + NADP+ | cytosol | 1.1.1.79, 1.1.1.81 | k141_134_70 or k141_92_70 | -
B-galactosidase | H2O + Lactose → D-Galactose + D-Glucose | cytosol | 3.2.1.108, 3.2.1.23 | k141_100_4 or k141_134_34 or k141_140_4 or k141_18_100 or k141_9_11 | -
B-galactosidase | H2O + Lactose → D-Galactose + D-Glucose | periplasm | 3.2.1.108, 3.2.1.23 | k141_32_32 or k141_54_46 or k141_56_135 | -
Lyxose isomerase | L-Lyxose → L-Xylulose | cytosol | 5.3.1.- | k141_103_34 | -
L-xylulokinase | ATP + L-Xylulose → ADP + H+ + L-Xylulose 5-phosphate | cytosol | 2.7.1.53 | - | -
L-xylulose 5-phosphate 3-epimerase | L-Xylulose 5-phosphate → L-Ribulose 5-phosphate | cytosol | 5.-.-.-, 5.1.3.22 | - | -
Malate decarboxylating oxidoreductase (decarboxylating) | D-Malate + NAD+ → CO2 + NADH + Pyruvate | cytosol | 1.1.1.83 | k141_96_25 | -
Mannonate oxidoreductase | D-Mannonate + NAD+ ⇌ D-Fructuronate + H+ + NADH | cytosol | 1.1.1.57 | k141_66_45 | -
Glucuronate isomerase (D-glucuronate) | D-Glucuronate ⇌ D-Fructuronate | cytosol | 5.3.1.12 | k141_98_53 | -
1-O-Methyl-Beta-D-glucuronidase | H2O + 1-O-methyl-Beta-D-glucuronate → D-Glucuronate + Methanol | cytosol | - | k141_54_52 | -
Alcohol dehydrogenase (methanol) | Methanol + NAD+ ⇌ Formaldehyde + H+ + NADH | cytosol | 1.1.1.244 | k141_103_31 or k141_112_95 or k141_92_35 | -
D-mannonate hydrolyase | D-Mannonate → 2-Dehydro-3-deoxy-D-gluconate + H2O | cytosol | 4.2.1.8 | k141_145_39 or k141_77_85 | -
2-Oxobutanoate formate lyase | 2-Oxobutanoate + CoA → Formate + Propanoyl-CoA | cytosol | 2.3.1.54 | k141_144_24 or k141_38_128 or (k141_144_24 and k141_144_25) | -
Phosphoglycolate phosphatase | 2-Phosphoglycolate + H2O → Glycolate + Phosphate | cytosol | 3.1.3.18 | k141_142_39 or k141_18_28 or k141_23_87 | -
Phosphomannomutase | D-Mannose 1-phosphate ⇌ D-Mannose 6-phosphate | cytosol | 5.4.2.8 | k141_100_61 or k141_36_103 or k141_65_5 | -
Mannose 6-phosphate phosphatase | H2O + D-Mannose 6-phosphate → D-Mannose + Phosphate | cytosol | - | k141_134_57 or k141_144_62 | -
Hexokinase (D-mannose:ATP) | ATP + D-Mannose → ADP + H+ + D-Mannose 6-phosphate | cytosol | 2.7.1.1, 2.7.1.7 | k141_140_7 or k141_8_27 | -
Propane-1,2-diol:NADP+ 1-oxidoreductase | H+ + D-Lactaldehyde + NADPH → (R)-Propane-1,2-diol + NADP+ | cytosol | 1.1.1 | k141_145_35 | -
Phosphopentomutase | Alpha-D-Ribose 1-phosphate ⇌ Alpha-D-Ribose 5-phosphate | cytosol | 5.4.2.2, 5.4.2.7 | k141_36_103 or k141_65_5 | -
Ribose 5-phosphate phosphatase | H2O + Alpha-D-Ribose 5-phosphate → Phosphate + D-Ribose | cytosol | - | k141_134_57 or k141_144_62 | -
Ribokinase | ATP + D-Ribose → ADP + H+ + Alpha-D-Ribose 5-phosphate | cytosol | 2.7.1.15 | k141_54_111 | -
Ribose 5-phosphate phosphatase | H2O + Alpha-D-Ribose 5-phosphate → Phosphate + D-Ribose | periplasm | - | k141_56_12 | -
L-rhamnose isomerase | L-Rhamnose ⇌ L-Rhamnulose | cytosol | 5.3.1.14 | k141_103_34 | -
Rhamnulokinase | ATP + L-Rhamnulose → ADP + H+ + L-Rhamnulose 1-phosphate | cytosol | 2.7.1.5 | k141_103_35 | -
Sucrose hydrolyzing enzyme | H2O + Sucrose → D-Fructose + D-Glucose | cytosol | 2.4.1.10, 2.4.1.4, 2.4.1.9, 3.2.1.10, 3.2.1.20, 3.2.1.26, 3.2.1.48 | k141_56_20 or k141_65_248 | -
UDPglucose 4-epimerase | UDPglucose ⇌ UDPgalactose | cytosol | 5.1.3.2 | k141_102_42 or k141_144_128 or k141_38_124 or k141_47_10 or k141_59_188 | -
UDPglucose pyrophosphohydrolase | H2O + UDPglucose → D-Glucose 1-phosphate + 2 H+ + UMP | periplasm | 3.6.1.45, 3.6.1.8, 3.6.1.9 | k141_24_32 | -
Acyl-CoA dehydrogenase (pentanoyl-CoA) | FAD + Pentanoyl-CoA ⇌ FADH2 + Pent-2-enoyl-CoA | cytosol | - | k141_65_278 | -
Xylose isomerase | D-Xylose ⇌ D-Xylulose | cytosol | 5.3.1.5 | k141_59_96 | -
Xylulokinase | ATP + D-Xylulose → ADP + H+ + D-Xylulose 5-phosphate | cytosol | 2.7.1.17 | k141_123_15 or k141_59_97 | -
Gamma-glutamyl-gamma aminobutyric acid dehydrogenase | Gamma-glutamyl-gamma-butyraldehyde + H2O + NADP+ ⇌ Gamma-glutamyl-gamma aminobutyric acid + 2 H+ + NADPH | cytosol | 1.2.1.- | - | -
Gamma-glutamyl-gamma-aminobutyric acid hydrolase | Gamma-glutamyl-gamma aminobutyric acid + H2O → 4-Aminobutanoate + L-Glutamate | cytosol | 3.5.1.94 | k141_54_81 | -
Gamma glutamyl putrescine synthase | ATP + L-Glutamate + Putrescine → ADP + Gamma-glutamyl-putrescine + H+ + Phosphate | cytosol | 6.3.1.11 | - | -
Gamma glutamyl putrescine oxidase | Gamma-glutamyl-putrescine + H2O + O2 → Gamma-glutamyl-gamma-butyraldehyde + Hydrogen peroxide + Ammonium | cytosol | - | - | -
Phenylacetate-CoA ligase | ATP + CoA + Phenylacetic acid → AMP + Phenylacetyl-CoA + Diphosphate | cytosol | 6.2.1.30 | k141_138_19 | -
Phenylacetyl-CoA thioesterase | H2O + Phenylacetyl-CoA → CoA + H+ + Phenylacetic acid | cytosol | - | - | -

Subsystem: Alternate Carbon Metabolism